One subsystem of AGORA2 Streptococcus mutans 14D, a genome-scale metabolic model of Streptococcus mutans 14D, version 2.01: 4 reactions and 3 genes.

1. Chloramphenicol Microbiota nitroreduction
   Chloramphenicol + H+ + NADPH ⇌ H2O + NADP+ + Nitrosochloramphenicol  (cytosol)
   Genes: 857113.3.1442.peg or 857113.3.1694.peg

2. Clonazepam Microbiota nitroreduction
   Clonazepam + 3 H+ + 3 NADPH ⇌ 7-Aminoclonazepam + 2 H2O + 3 NADP+  (cytosol)
   Genes: 857113.3.1442.peg or 857113.3.1694.peg

3. Cytidine Deaminase (Gemcitabine)
   Gemcitabine + H2O + H+ → 2,2-Difluorodeoxyuridine + Ammonium  (cytosol)
   Genes: 857113.3.91.peg

4. Nitrazepam Microbiota nitroreduction
   3 H+ + 3 NADPH + Nitrazepam, Benzalin, Neozepam ⇌ 7-Amino Nitrozepam + 2 H2O + 3 NADP+  (cytosol)
   Genes: 857113.3.1442.peg or 857113.3.1694.peg

Subsystem: Drug metabolism